tRNA-uridine 2-thiolation (bacteria) in an organism or community that the file does not name
Subsystem of 2_Group2_ENRICHMENT (AuReMe/MeneVal), a genome-scale metabolic model of an organism or community that the file does not name. It holds 3 reactions and 5 genes.
The model file names no subsystems; reactions are grouped by the subsystem or pathway that their identifiers have in BiGG, VMH, KEGG or MetaCyc, so a group may be only a fragment of its pathway.

1. aldose 1-epimerase (RXN-18709)
   a [TusA sulfur-carrier protein]-S-sulfanyl-L-cysteine + a [TusD]-L-cysteine -> a [TusD sulfur-carrier protein]-S-sulfanyl-L-cysteine + a [TusA]-L-cysteine  (cytosol)
   Genes: c4119

2. RXN0-7081
   H2O + FAD + 2 H+ + a 5-carboxymethylaminomethyl-2-thiouridine34 in tRNA -> glyoxylate + a 5-(aminomethyl)-2-thiouridine34 in tRNA + FADH2  (cytosol)
   Genes: c2870

3. tRNA (5-methylaminomethyl-2-thiouridylate)-methyltransferase (RXN0-5144)
   S-adenosyl-L-methionine + a 5-(aminomethyl)-2-thiouridine34 in tRNA -> a 5-[(methylamino)methyl]-2-thiouridine34 in tRNA + S-adenosyl-L-homocysteine + H+  (cytosol)
   Genes: (c2870) or (c4049) or (c1512) or (c0534)